One subsystem of AGORA 1.03 Bifidobacterium pseudolongum subsp. Pseudolongum DSM 20099, a genome-scale metabolic model of Bifidobacterium pseudolongum subsp. Pseudolongum DSM 20099: 8 reactions and 9 genes.

- 2-Dehydro-3-deoxy-D-galactonate 6-phosphate <=> Glyceraldehyde 3-phosphate + pyruvate in the cytosol. 2-dehydro-3-deoxy-6-phosphogalactonate aldolase (EC 4.1.2.21, 4.1.2.55), encoded by g.239965.CDS.51.
- 6-Phospho-D-galactose <=> D-Tagatose 6-phosphate in the cytosol. galactose-6-phosphate isomerase, encoded by g.239965.CDS.1118.
- H2O + Lactose => D-Galactose + D-glucose in the cytosol. b-galactosidase (EC 3.2.1.108, 3.2.1.23), encoded by (g.239965.CDS.343 or g.239965.CDS.558 or g.239965.CDS.1053) or (g.239965.CDS.343 or g.239965.CDS.558 or g.239965.CDS.1053).
- ATP + D-Galactose => ADP + (2R,3R,4S,5R,6R)-3,4,5-trihydroxy-6-(hydroxymethyl)oxan-2-yl phosphate + H+ in the cytosol. Galactokinase, encoded by g.239965.CDS.1449.
- (2R,3R,4S,5R,6R)-3,4,5-trihydroxy-6-(hydroxymethyl)oxan-2-yl phosphate + H+ + UTP <=> Diphosphate + UDP-D-galactose(2-) in the cytosol. Galactose-1-Phosphate Uridylyltransferase (EC 2.7.7.10, 2.7.7.64), encoded by g.239965.CDS.1257.
- UDPglucose <=> UDP-D-galactose(2-) in the cytosol. UDPglucose 4-Epimerase (EC 5.1.3.2), encoded by g.239965.CDS.167.
- (2R,3R,4S,5R,6R)-3,4,5-trihydroxy-6-(hydroxymethyl)oxan-2-yl phosphate + UDPglucose <=> D-Glucose 1-phosphate + UDP-D-galactose(2-) in the cytosol. UDPglucose-Hexose-1-Phosphate Uridylyltransferase (EC 2.7.7.12), no gene assigned.
- D-Glucose 1-phosphate + H+ + UTP <=> Diphosphate + UDPglucose in the cytosol. UTP-Glucose-1-Phosphate Uridylyltransferase, encoded by g.239965.CDS.907.

Subsystem: Galactose metabolism